One subsystem of Lactobacillus reuteri SD2112 (Tjmoutinho/Lactobacillus), a genome-scale metabolic model of Limosilactobacillus reuteri SD2112: 10 reactions and 13 genes.
The model file names no subsystems; reactions are grouped by the subsystem or pathway that their identifiers have in BiGG, VMH, KEGG or MetaCyc, so a group may be only a fragment of its pathway.

1. ATP:D-ribulose 5-phosphotransferase, EC 2.7.1.16, 2.7.1.47
   ATP + D-Ribulose ⇌ ADP + H+ + D-Ribulose5-phosphate  (cytosol)
   Genes: 491077_._3_._peg_._1746

2. D-xylose aldose-ketose-isomerase, EC 5.3.1.5
   Xylose ⇌ D-Lyxulose  (cytosol)
   Genes: 491077_._3_._peg_._891

3. ATP:D-xylulose 5-phosphotransferase, EC 2.7.1.17
   ATP + D-Lyxulose ⇌ ADP + H+ + D-Xylulose5-phosphate  (cytosol)
   Genes: 491077_._3_._peg_._893

4. L-ribulose-5-phosphate 4-epimerase, EC 5.1.3.4
   L-ribulose-5-phosphate ⇌ D-Xylulose5-phosphate  (cytosol)
   Genes: 491077_._3_._peg_._1745

5. UTP:alpha-D-glucose-1-phosphate uridylyltransferase, EC 2.7.7.9
   UTP + Glucose-1-phosphate ⇌ PPi + UDP-glucose  (cytosol)
   Genes: 491077_._3_._peg_._1038

6. L-Arabitol:NADP+ 1-oxidoreductase, EC 1.1.1.21
   NADP + L-Lyxitol ⇌ NADPH + H+ + L-Arabinose  (cytosol)
   Genes: 491077_._3_._peg_._1741 or 491077_._3_._peg_._1782 or 491077_._3_._peg_._20 or 491077_._3_._peg_._321

7. L-Arabinose aldose-ketose-isomerase, EC 5.3.1.4
   L-Arabinose ⇌ L-Ribulose  (cytosol)
   Genes: 491077_._3_._peg_._1744 or 491077_._3_._peg_._1961

8. ATP:L-ribulose 5-phosphotransferase, EC 2.7.1.16
   ATP + L-Ribulose ⇌ ADP + H+ + L-ribulose-5-phosphate  (cytosol)
   Genes: 491077_._3_._peg_._1746

9. L-ribulose-5-phosphate 3-epimerase, EC 5.-.-.-, 5.1.3.1, 5.1.3.22
   L-ribulose-5-phosphate ⇌ L-Xylulose 5-phosphate  (cytosol)
   Genes: 491077_._3_._peg_._1552

10. L-xylulose 1-phosphate glycolaldehyde-lyase (glycerone-phosphate-forming), EC 4.1.2.19
   L-Xylulose 1-phosphate ⇌ Glycerone-phosphate + Glycolaldehyde  (cytosol)
   Genes: 491077_._3_._peg_._128

Subsystem: Pentose and glucuronate interconversions